Cardiolipin Biosynthesis CL(18:1(9Z)/22:5(4Z,7Z,10Z,13Z,16Z)/18:0/22:5(7Z,10Z,13Z,16Z,19Z)) (SMP0215965, PW217658)

Organism: Homo sapiens
Category: Metabolite Pathway / Metabolic

Summary
Cardiolipin (CL) is an important component of the inner mitochondrial membrane where it constitutes about 20% of the total lipid composition. It is essential for the optimal function of numerous enzymes that are involved in mitochondrial energy metabolism (Wikipedia). Cardiolipin biosynthesis occurs mainly in the mitochondria, but there also exists an alternative synthesis route for CDP-diacylglycerol that takes place in the endoplasmic reticulum. This second route may supplement this pathway. All membrane-localized enzymes are coloured dark green in the image. First, dihydroxyacetone phosphate (or glycerone phosphate) from glycolysis is used by the cytosolic enzyme glycerol-3-phosphate dehydrogenase [NAD(+)] to synthesize sn-glycerol 3-phosphate. Second, the mitochondrial outer membrane enzyme glycerol-3-phosphate acyltransferase esterifies an acyl-group to the sn-1 position of sn-glycerol 3-phosphate to form 1-acyl-sn-glycerol 3-phosphate (lysophosphatidic acid or LPA). Third, the enzyme 1-acyl-sn-glycerol-3-phosphate acyltransferase converts LPA into phosphatidic acid (PA or 1,2-diacyl-sn-glycerol 3-phosphate) by esterifying an acyl-group to the sn-2 position of the glycerol backbone. PA is then transferred to the inner mitochondrial membrane to continue cardiolipin synthesis. Fourth, magnesium-dependent phosphatidate cytidylyltransferase catalyzes the conversion of PA into CDP-diacylglycerol. Fifth, CDP-diacylglycerol--glycerol-3-phosphate 3-phosphatidyltransferase synthesizes phosphatidylglycerophosphate (PGP). Sixth, phosphatidylglycerophosphatase and protein-tyrosine phosphatase dephosphorylates PGP to form phosphatidylglycerol (PG). Last, cardiolipin synthase catalyzes the synthesis of cardiolipin by transferring a phosphatidyl group from a second CDP-diacylglycerol to PG. It requires a divalent metal cation cofactor.

Proteins
Glycerol-3-phosphate dehydrogenase [NAD(+)], cytoplasmic (GPD1, P21695); 1-Acyl-sn-glycerol-3-phosphate acyltransferase epsilon (AGPAT5, Q9NUQ2); Phosphatidate cytidylyltransferase 2 (CDS2, O95674); CDP-diacylglycerol--glycerol-3-phosphate 3-phosphatidyltransferase, mitochondrial (PGS1, Q32NB8); Phosphatidylglycerophosphatase and protein-tyrosine phosphatase 1 (PTPMT1, Q8WUK0); Cardiolipin synthase (CRLS1, Q9UJA2); Glycerol-3-phosphate acyltransferase

Genes in the diagram
GPAM

Metabolites
CDP-DG(18:0/22:5(7Z,10Z,13Z,16Z,19Z)); CDP-DG(18:1(9Z)/22:5(4Z,7Z,10Z,13Z,16Z)); Coenzyme A; Cytidine monophosphate; Cytidine triphosphate; Dihydroxyacetone phosphate; Glycerol 3-phosphate; Hydrogen Ion; LysoPA(18:1(9Z)/0:0); NAD; NADH; Oleoyl-CoA; Osbondoyl-CoA; PA(18:1(9Z)/22:5(4Z,7Z,10Z,13Z,16Z)); PG(16:0/16:0); PGP(18:1(9Z)/22:5(4Z,7Z,10Z,13Z,16Z)); Phosphate; Pyrophosphate; Water

Reactions among these elements
1. Dihydroxyacetone phosphate + NADH => Glycerol 3-phosphate + NAD; enzyme: Glycerol-3-phosphate dehydrogenase [NAD(+)], cytoplasmic (GPD1)
2. Oleoyl-CoA + Glycerol 3-phosphate => Coenzyme A + LysoPA(18:1(9Z)/0:0); enzyme: Glycerol-3-phosphate acyltransferase (GPAM), glycerol-3-phosphate acyltransferase
3. LysoPA(18:1(9Z)/0:0) + Osbondoyl-CoA => PA(18:1(9Z)/22:5(4Z,7Z,10Z,13Z,16Z)) + Coenzyme A; enzyme: 1-Acyl-sn-glycerol-3-phosphate acyltransferase epsilon (AGPAT5)
4. Cytidine triphosphate + PA(18:1(9Z)/22:5(4Z,7Z,10Z,13Z,16Z)) => Pyrophosphate + CDP-DG(18:1(9Z)/22:5(4Z,7Z,10Z,13Z,16Z)); enzyme: Phosphatidate cytidylyltransferase 2 (CDS2)
5. CDP-DG(18:1(9Z)/22:5(4Z,7Z,10Z,13Z,16Z)) + Glycerol 3-phosphate => PGP(18:1(9Z)/22:5(4Z,7Z,10Z,13Z,16Z)) + Cytidine monophosphate; enzyme: CDP-diacylglycerol--glycerol-3-phosphate 3-phosphatidyltransferase, mitochondrial (PGS1)

References
PMID 16678169, PMID 21173190, PMID 22409430, PMID 18238778, PMID 16460752, PMID 24549054, PMID 7772607, PMID 14702039, PMID 17974005